BT (cumbof/muODE): formaldehyde assimilation I (serine pathway)
Organism: an organism or community that the file does not name
14 reactions and 11 genes.

- NAD + L-Malate <=> H+ + NADH + Oxaloacetate in the cytosol. (S)-malate:NAD+ oxidoreductase (EC 1.1.1.37), encoded by CP092641_1_1806.
- ATP + CoA + L-Malate => ADP + Phosphate + Malyl-CoA in the cytosol. (S)-Malate:CoA ligase (ADP-forming) (EC 6.2.1.9), encoded by CP092641_1_3506 and CP092641_1_3507.
- NAD + Glycerate <=> H+ + NADH + Hydroxypyruvate in the cytosol. D-Glycerate:NAD+ 2-oxidoreductase (EC 1.1.1.81), encoded by CP092641_1_3937.
- NADP + Glycerate <=> H+ + NADPH + Hydroxypyruvate in the cytosol. D-Glycerate:NADP+ 2-oxidoreductase (EC 1.1.1.81), encoded by CP092641_1_3937.
- H+ + 1,3-Bisphospho-D-glycerate => DPG in the cytosol. 3-phospho-D-glycerate 1,2-phosphomutase (EC 5.4.2.11), encoded by CP092641_1_3835 or CP092641_1_4398.
- H2O + DPG => 2 H+ + Phosphate + 3-Phosphoglycerate in the cytosol. 2,3-bisphospho-D-glycerate 2-phosphohydrolase (EC 5.4.2.11), encoded by CP092641_1_3835 or CP092641_1_4398.
- 2-Phospho-D-glycerate <=> 3-Phosphoglycerate in the cytosol. 2-Phospho-D-glycerate 2,3-phosphomutase (EC 5.4.2.12), encoded by CP092641_1_1303 or CP092641_1_261 or CP092641_1_3835 or CP092641_1_4398.
- NAD + 3-(3,5-Diiodo-4-hydroxyphenyl)lactate <=> H+ + NADH + 3,5-Diiodo-4-hydroxyphenylpyruvate in the cytosol. 3-(3,5-Diiodo-4-hydroxyphenyl)lactate:NAD+ oxidoreductase (EC 1.1.1.37), encoded by CP092641_1_1806.
- 3-Phospho-D-erythronate <=> H2O + Phosphoenol-4-deoxy-3-tetrulosonate in the cytosol. 3-Phospho-D-erythronate hydro-lyase (EC 4.2.1.11), encoded by CP092641_1_2480.
- ATP + Glycerate => H+ + ADP + 2-Phospho-D-glycerate in the cytosol. ATP:(R)-glycerate 2-phosphotransferase (EC 2.7.1.165), encoded by CP092641_1_4171.
- 2-Phospho-D-glycerate <=> H2O + Phosphoenolpyruvate in the cytosol. 2-phospho-D-glycerate hydro-lyase (phosphoenolpyruvate-forming) (EC 4.2.1.11), encoded by CP092641_1_2480.
- H2O + Glycine + 5-10-Methylenetetrahydrofolate <=> L-Serine + Tetrahydrofolate in the cytosol. 5,10-Methylenetetrahydrofolate:glycine hydroxymethyltransferase (EC 2.1.2.1), encoded by CP092641_1_3455.
- L-Serine + H4MPT => H2O + Glycine + 5,10-Methylenetetrahydromethanopterin in the cytosol. 5,10-methylenetetrahydromethanopterin:glycine hydroxymethyltransferase (EC 2.1.2.1), encoded by CP092641_1_3455. Closed in the default model.
- Formaldehyde + Tetrahydrofolate => H2O + 5-10-Methylenetetrahydrofolate in the cytosol. formaldehyde thf binding, no gene assigned.